Pathway: Butanoate metabolism - Bifidobacterium animalis subsp. animalis ATCC 25527
KEGG pathway bni00650
Organism: Bifidobacterium animalis subsp. animalis ATCC 25527 (Prokaryotes > Bacteria > Actinomycetota > Bifidobacterium)
Genes are placed on KEGG's reference pathway by orthology. The organism may not use every step.
Class: Metabolism > Carbohydrate metabolism

Reactions
- Succinate <=> Fumarate. Quinone + Succinate <=> Hydroquinone + Fumarate (R02164, EC 1.3.5.1). Catalysed by succinate dehydrogenase flavoprotein subunit: BANAN_05260; succinate dehydrogenase iron-sulfur subunit: BANAN_05265.
- Pyruvate => Acetyl-CoA. Acetyl-CoA + Formate <=> CoA + Pyruvate (R00212, EC 2.3.1.54). Catalysed by formate C-acetyltransferase: BANAN_05325.
- Pyruvate => (S)-2-Acetolactate. (S)-2-Acetolactate + CO2 <=> 2 Pyruvate (R00226, EC 2.2.1.6). Catalysed by acetolactate synthase I/II/III large subunit: BANAN_01450; acetolactate synthase I/III small subunit: ilvH (BANAN_01445).
- Butanal => Butanoyl-CoA. Butanal + CoA + NAD+ <=> Butanoyl-CoA + NADH + H+ (R01172, EC 1.2.1.10). Catalysed by acetaldehyde dehydrogenase / alcohol dehydrogenase: BANAN_01985.
